AGORA2 Staphylococcus aureus A6300: Fructose and mannose metabolism
Organism: Staphylococcus aureus A6300
6 reactions and 6 genes.

- D-Fructose 1-phosphate ⇌ Dihydroxyacetone phosphate + D-Glyceraldehyde in the cytosol. D-Fructose 1-Phosphate D-Glyceraldehyde-3-Phosphate-Lyase (EC 4.1.2.13), encoded by SAIG_RS08320.
- ATP + D-Mannose → ADP + proton + D-Mannose 6-phosphate in the cytosol. Hexokinase (D-Mannose:ATP) (EC 2.7.1.1, 2.7.1.7), no gene assigned.
- D-Mannose 6-phosphate ⇌ D-Fructose 6-phosphate in the cytosol. Mannose-6-Phosphate Isomerase (EC 5.3.1.8), encoded by SAIG_RS10820 or SAIG_RS06420.
- D-Mannitol 1-phosphate + Nicotinamide adenine dinucleotide ⇌ D-Fructose 6-phosphate + proton + Nicotinamide adenine dinucleotide - reduced in the cytosol. mannitol-1-phosphate 5-dehydrogenase (EC 1.1.1.17), encoded by SAIG_RS06475.
- D-Mannose 1-phosphate ⇌ D-Mannose 6-phosphate in the cytosol. Phosphomannomutase (EC 5.4.2.8), encoded by SAIG_RS12065.
- ATP + D-Fructose → ADP + D-Fructose 6-phosphate + proton in the cytosol. Hexokinase (D-Fructose:ATP) (EC 2.7.1.1, 2.7.1.4), encoded by SAIG_RS07000.

Genes: SAIG_RS08320, SAIG_RS07000, SAIG_RS06475, SAIG_RS10820, SAIG_RS06420, SAIG_RS12065